SRR9220387.asm1 (Gibbons-Lab/2021_microbiome_course_data): Phenylalanine metabolism
Organism: an organism or community that the file does not name
4 reactions and 8 genes.
The model file names no subsystems; reactions are grouped by the subsystem or pathway that their identifiers have in BiGG, VMH, KEGG or MetaCyc, so a group may be only a fragment of its pathway.

- H2O + O2 + Phenethylamine -> Hydrogen peroxide + Ammonium + Phenylacetaldehyde in the cytosol. Phenethylamine oxidase (EC 1.4.3.21, 1.4.3.22, 1.4.3.4, 1.4.3.6), encoded by k141_59_19. Rhea 25265, 25266; KEGG R02613; MetaNetX MNXR102461.
- Hydrogen + O2 + Phenylacetyl-CoA -> 1,2-Dihydroxy-1,2-dihydrophenylacetyl-CoA in the cytosol. Phenylacetyl-CoA oxygenase/reductase, encoded by k141_1_14 and k141_1_15 and k141_1_16 and k141_1_17 and k141_1_18. MetaNetX MNXR102613.
- FAD + H2O + D-phenylalanine + 2 H+ -> FADH2 + Ammonium + Phenylpyruvate in the cytosol. D Amino acid dehydrogenase  phe D, encoded by k141_164_4.
- O2 + Phenylpyruvate -> 2-Hydroxyphenylacetate + CO2 in the cytosol. Phenylpyruvate:oxygen oxidoreductase (hydroxylating,decarboxylating) (EC 1.13.11.27), encoded by k141_117_14. Rhea 31107, 31108; KEGG R01372; MetaNetX MNXR126511.